# Purine metabolism - Pseudomonas putida S16
KEGG pathway ppt00230
Organism: Pseudomonas putida S16 (Prokaryotes > Bacteria > other Gammaproteobacteria > Pseudomonas)
The steps and any description are KEGG's general ones. This genome's genes are matched to them by orthology.
Class: Metabolism > Nucleotide metabolism

De novo purine biosynthesis, PRPP + glutamine => IMP (module M00048, complete in this genome)
1) 5-Phospho-alpha-D-ribose 1-diphosphate + L-Glutamine => 5-Phosphoribosylamine. 5-Phosphoribosylamine + Diphosphate + L-Glutamate <=> L-Glutamine + 5-Phospho-alpha-D-ribose 1-diphosphate + H2O (R01072, EC 2.4.2.14). Catalysed by amidophosphoribosyltransferase: PPS_1587.
2) 5-Phosphoribosylamine => 5'-Phosphoribosylglycinamide. ATP + 5-Phosphoribosylamine + Glycine <=> ADP + Orthophosphate + 5'-Phosphoribosylglycinamide (R04144, EC 6.3.4.13). Catalysed by phosphoribosylamine---glycine ligase: PPS_4665.
3) 5'-Phosphoribosylglycinamide => 5'-Phosphoribosyl-N-formylglycinamide. 10-Formyltetrahydrofolate + 5'-Phosphoribosylglycinamide <=> Tetrahydrofolate + 5'-Phosphoribosyl-N-formylglycinamide (R04325, EC 2.1.2.2). Catalysed by phosphoribosylglycinamide formyltransferase 1: PPS_1313. Alternatively: Formate + ATP + 5'-Phosphoribosylglycinamide <=> ADP + Orthophosphate + 5'-Phosphoribosyl-N-formylglycinamide (R06974, EC 6.3.1.21). Catalysed by phosphoribosylglycinamide formyltransferase 2: PPS_1108.
4) 5'-Phosphoribosyl-N-formylglycinamide => 2-(Formamido)-N1-(5'-phosphoribosyl)acetamidine. ATP + 5'-Phosphoribosyl-N-formylglycinamide + L-Glutamine + H2O <=> ADP + Orthophosphate + 2-(Formamido)-N1-(5'-phosphoribosyl)acetamidine + L-Glutamate (R04463, EC 6.3.5.3). Catalysed by phosphoribosylformylglycinamidine synthase: PPS_1082.
5) 2-(Formamido)-N1-(5'-phosphoribosyl)acetamidine => Aminoimidazole ribotide. ATP + 2-(Formamido)-N1-(5'-phosphoribosyl)acetamidine <=> ADP + Orthophosphate + Aminoimidazole ribotide (R04208, EC 6.3.3.1). Catalysed by phosphoribosylformylglycinamidine cyclo-ligase: PPS_1314.
6) Aminoimidazole ribotide => 5-Carboxyamino-1-(5-phospho-D-ribosyl)imidazole. ATP + Aminoimidazole ribotide + HCO3- <=> ADP + Orthophosphate + 5-Carboxyamino-1-(5-phospho-D-ribosyl)imidazole (R07404, EC 6.3.4.18). Catalysed by 5-(carboxyamino)imidazole ribonucleotide synthase: PPS_5183.
7) 5-Carboxyamino-1-(5-phospho-D-ribosyl)imidazole <=> 1-(5-Phospho-D-ribosyl)-5-amino-4-imidazolecarboxylate (R07405, EC 5.4.99.18). Catalysed by 5-(carboxyamino)imidazole ribonucleotide mutase: PPS_5184.
8) 1-(5-Phospho-D-ribosyl)-5-amino-4-imidazolecarboxylate <=> 1-(5'-Phosphoribosyl)-5-amino-4-(N-succinocarboxamide)-imidazole. ATP + 1-(5-Phospho-D-ribosyl)-5-amino-4-imidazolecarboxylate + L-Aspartate <=> ADP + Orthophosphate + 1-(5'-Phosphoribosyl)-5-amino-4-(N-succinocarboxamide)-imidazole (R04591, EC 6.3.2.6). Catalysed by phosphoribosylaminoimidazole-succinocarboxamide synthase: PPS_3977.
9) 1-(5'-Phosphoribosyl)-5-amino-4-(N-succinocarboxamide)-imidazole <=> 1-(5'-Phosphoribosyl)-5-amino-4-imidazolecarboxamide. 1-(5'-Phosphoribosyl)-5-amino-4-(N-succinocarboxamide)-imidazole <=> Fumarate + 1-(5'-Phosphoribosyl)-5-amino-4-imidazolecarboxamide (R04559, EC 4.3.2.2). Catalysed by adenylosuccinate lyase: PPS_3426.
10) 1-(5'-Phosphoribosyl)-5-amino-4-imidazolecarboxamide => 1-(5'-Phosphoribosyl)-5-formamido-4-imidazolecarboxamide. 10-Formyltetrahydrofolate + 1-(5'-Phosphoribosyl)-5-amino-4-imidazolecarboxamide <=> Tetrahydrofolate + 1-(5'-Phosphoribosyl)-5-formamido-4-imidazolecarboxamide (R04560, EC 2.1.2.3). Catalysed by phosphoribosylaminoimidazolecarboxamide formyltransferase / IMP cyclohydrolase: PPS_4664.
11) 1-(5'-Phosphoribosyl)-5-formamido-4-imidazolecarboxamide <=> IMP. IMP + H2O <=> 1-(5'-Phosphoribosyl)-5-formamido-4-imidazolecarboxamide (R01127, EC 3.5.4.10). Catalysed by phosphoribosylaminoimidazolecarboxamide formyltransferase / IMP cyclohydrolase: PPS_4664.

Adenine ribonucleotide degradation, AMP => Urate (module M00958, complete in this genome)
1) AMP => IMP. Reaction R00181. No gene is listed for this step.
2) IMP => Inosine. IMP + H2O <=> Inosine + Orthophosphate (R01126, EC 3.1.3.5, 3.1.3.-). Catalysed by 5'-nucleotidase: PPS_2061; 5'/3'-nucleotidase: PPS_1214; GMP/IMP 5'-nucleotidase: PPS_0252.
3) From the substrate of step 1: AMP => Adenosine. AMP + H2O <=> Adenosine + Orthophosphate (R00183, EC 3.1.3.5). Catalysed by 5'-nucleotidase: PPS_2061; 5'/3'-nucleotidase: PPS_1214.
4) Adenosine => Inosine. Adenosine + H2O <=> Inosine + Ammonia (R01560, EC 3.5.4.4). Catalysed by purine-nucleoside/S-methyl-5'-thioadenosine phosphorylase / adenosine deaminase: PPS_0616.
5) Inosine <=> Hypoxanthine. Inosine + Orthophosphate <=> Hypoxanthine + alpha-D-Ribose 1-phosphate (R01863, EC 2.4.2.1). Catalysed by purine-nucleoside/S-methyl-5'-thioadenosine phosphorylase / adenosine deaminase: PPS_0616; purine/pyrimidine-nucleoside phosphorylase: PPS_3639.
6) Hypoxanthine => Xanthine. Hypoxanthine + NAD+ + H2O <=> Xanthine + NADH + H+ (R01768, EC 1.17.1.4). Catalysed by xanthine dehydrogenase small subunit: PPS_3682; xanthine dehydrogenase large subunit: PPS_3683.
7) Xanthine => Urate. Xanthine + NAD+ + H2O <=> Urate + NADH + H+ (R02103, EC 1.17.1.4). Catalysed by xanthine dehydrogenase small subunit: PPS_3682; xanthine dehydrogenase large subunit: PPS_3683.

Guanine ribonucleotide biosynthesis, IMP => GDP,GTP (module M00050, complete in this genome)
1) IMP => Xanthosine 5'-phosphate. IMP + NAD+ + H2O <=> Xanthosine 5'-phosphate + NADH + H+ (R01130, EC 1.1.1.205). Catalysed by IMP dehydrogenase: PPS_1060.
2) Xanthosine 5'-phosphate => GMP. ATP + Xanthosine 5'-phosphate + Ammonia <=> AMP + Diphosphate + GMP (R01230, EC 6.3.5.2). Catalysed by GMP synthase (glutamine-hydrolysing): PPS_1061. Alternatively: ATP + Xanthosine 5'-phosphate + L-Glutamine + H2O <=> AMP + Diphosphate + GMP + L-Glutamate (R01231, EC 6.3.5.2). Catalysed by GMP synthase (glutamine-hydrolysing): PPS_1061.
3) GMP <=> GDP. ATP + GMP <=> ADP + GDP (R00332, EC 2.7.4.8). Catalysed by guanylate kinase: PPS_5145.
4) GDP <=> GTP. ATP + GDP <=> ADP + GTP (R00330, EC 2.7.4.6). Catalysed by nucleoside-diphosphate kinase: PPS_0915.

Adenine ribonucleotide biosynthesis, IMP => ADP,ATP (module M00049, complete in this genome)
1) IMP => N6-(1,2-Dicarboxyethyl)-AMP. GTP + IMP + L-Aspartate <=> GDP + Orthophosphate + N6-(1,2-Dicarboxyethyl)-AMP (R01135, EC 6.3.4.4). Catalysed by adenylosuccinate synthase: PPS_4732.
2) N6-(1,2-Dicarboxyethyl)-AMP => AMP. N6-(1,2-Dicarboxyethyl)-AMP <=> Fumarate + AMP (R01083, EC 4.3.2.2). Catalysed by adenylosuccinate lyase: PPS_3426.
3) AMP <=> ADP. ATP + AMP <=> 2 ADP (R00127, EC 2.7.4.3). Catalysed by adenylate kinase: PPS_1157.
4) ADP <=> ATP. ATP + NDP <=> ADP + Nucleoside triphosphate (R00331, EC 2.7.4.6). Catalysed by nucleoside-diphosphate kinase: PPS_0915.

Deoxyribonucleotide biosynthesis, ADP/GDP/CDP/UDP => dATP/dGTP/dCTP/dUTP (module M00053, complete in this genome)
1) ADP => dADP. dADP + Thioredoxin disulfide + H2O <=> Thioredoxin + ADP (R02017, EC 1.17.4.1). Catalysed by ribonucleoside-diphosphate reductase alpha chain: PPS_4035; ribonucleoside-diphosphate reductase beta chain: PPS_4036.
2) dADP <=> dATP. ATP + dADP <=> ADP + dATP (R01137, EC 2.7.4.6). Catalysed by nucleoside-diphosphate kinase: PPS_0915.
3) New starting compound: GDP => dGDP. dGDP + Thioredoxin disulfide + H2O <=> GDP + Thioredoxin (R02019, EC 1.17.4.1). Catalysed by ribonucleoside-diphosphate reductase alpha chain: PPS_4035; ribonucleoside-diphosphate reductase beta chain: PPS_4036.
4) dGDP <=> dGTP. ATP + dGDP <=> ADP + dGTP (R01857, EC 2.7.4.6). Catalysed by nucleoside-diphosphate kinase: PPS_0915.
5) New starting compound: CDP => dCDP. dCDP + Thioredoxin disulfide + H2O <=> Thioredoxin + CDP (R02024, EC 1.17.4.1). Catalysed by ribonucleoside-diphosphate reductase alpha chain: PPS_4035; ribonucleoside-diphosphate reductase beta chain: PPS_4036.
6) dCDP => dCTP. ATP + dCDP <=> ADP + dCTP (R02326, EC 2.7.4.6). Catalysed by nucleoside-diphosphate kinase: PPS_0915.
7) New starting compound: UDP => dUDP. dUDP + Thioredoxin disulfide + H2O <=> Thioredoxin + UDP (R02018, EC 1.17.4.1). Catalysed by ribonucleoside-diphosphate reductase alpha chain: PPS_4035; ribonucleoside-diphosphate reductase beta chain: PPS_4036.
8) dUDP => dUTP. ATP + dUDP <=> ADP + dUTP (R02331, EC 2.7.4.6). Catalysed by nucleoside-diphosphate kinase: PPS_0915.

Guanine ribonucleotide degradation, GMP => Urate (module M00959, complete in this genome)
1) GMP => Guanosine. GMP + H2O <=> Guanosine + Orthophosphate (R01227, EC 3.1.3.5, 3.1.3.-). Catalysed by 5'-nucleotidase: PPS_2061; 5'/3'-nucleotidase: PPS_1214; GMP/IMP 5'-nucleotidase: PPS_0252.
2) Guanosine <=> Guanine. Guanosine + Orthophosphate <=> Guanine + alpha-D-Ribose 1-phosphate (R02147, EC 2.4.2.1). Catalysed by purine-nucleoside/S-methyl-5'-thioadenosine phosphorylase / adenosine deaminase: PPS_0616; purine/pyrimidine-nucleoside phosphorylase: PPS_3639.
3) Guanine => Xanthine. Guanine + H2O <=> Xanthine + Ammonia (R01676, EC 3.5.4.3). Catalysed by guanine deaminase: PPS_3221, PPS_3685.
4) Xanthine => Urate. Reaction R02103 (PPS_3682, PPS_3683), as in step 7 of module M00958.

Purine degradation, xanthine => urea (module M00546, partly present)
1) Xanthine => Urate. Reaction R02103 (PPS_3682, PPS_3683), as in step 7 of module M00958.
2) Urate => 5-Hydroxyisourate. Reaction R02106 or R09514. No gene is listed for this step.
3) 5-Hydroxyisourate => 5-Hydroxy-2-oxo-4-ureido-2,5-dihydro-1H-imidazole-5-carboxylate. 5-Hydroxyisourate + H2O <=> 5-Hydroxy-2-oxo-4-ureido-2,5-dihydro-1H-imidazole-5-carboxylate (R06601, EC 3.5.2.17). Catalysed by 5-hydroxyisourate hydrolase: PPS_3690.
4) 5-Hydroxy-2-oxo-4-ureido-2,5-dihydro-1H-imidazole-5-carboxylate => (S)-Allantoin. 5-Hydroxy-2-oxo-4-ureido-2,5-dihydro-1H-imidazole-5-carboxylate <=> (S)-Allantoin + CO2 (R06604, EC 4.1.1.97). Catalysed by 2-oxo-4-hydroxy-4-carboxy-5-ureidoimidazoline decarboxylase: PPS_3692.
5) (S)-Allantoin <=> Allantoate. (S)-Allantoin + H2O <=> Allantoate (R02425, EC 3.5.2.5). Catalysed by allantoinase: PPS_1783, PPS_3691.
6) Allantoate <=> Urea. Reaction R02422. No gene is listed for this step.

Further reactions
D-Ribose 5-phosphate => 5-Phospho-alpha-D-ribose 1-diphosphate. ATP + D-Ribose 5-phosphate <=> AMP + 5-Phospho-alpha-D-ribose 1-diphosphate (R01049, EC 2.7.6.1). Catalysed by ribose-phosphate pyrophosphokinase: PPS_0773.
1-(5'-Phosphoribosyl)-5-amino-4-imidazolecarboxamide <=> 5-Amino-4-imidazolecarboxyamide. 1-(5'-Phosphoribosyl)-5-amino-4-imidazolecarboxamide + Diphosphate <=> 5-Amino-4-imidazolecarboxyamide + 5-Phospho-alpha-D-ribose 1-diphosphate (R04378, EC 2.4.2.7). Catalysed by adenine phosphoribosyltransferase: PPS_3656.
AMP => Adenine. AMP + H2O <=> Adenine + D-Ribose 5-phosphate (R00182, EC 3.2.2.4). Catalysed by AMP nucleosidase: PPS_4619; pyrimidine/purine-5'-nucleotide nucleosidase: PPS_3165.
Adenine => Hypoxanthine. Adenine + H2O <=> Hypoxanthine + Ammonia (R01244, EC 3.5.4.2). Catalysed by adenine deaminase: PPS_0590.
Hypoxanthine => IMP. IMP + Diphosphate <=> Hypoxanthine + 5-Phospho-alpha-D-ribose 1-diphosphate (R01132, EC 2.4.2.8). Catalysed by hypoxanthine phosphoribosyltransferase: PPS_0804.
dAMP <=> dADP. ATP + dAMP <=> ADP + dADP (R01547, EC 2.7.4.3). Catalysed by adenylate kinase: PPS_1157.
dAMP <=> Deoxyadenosine. dAMP + H2O <=> Deoxyadenosine + Orthophosphate (R02088, EC 3.1.3.5). Catalysed by 5'-nucleotidase: PPS_2061; 5'/3'-nucleotidase: PPS_1214.
AMP <=> Adenine. AMP + Diphosphate <=> Adenine + 5-Phospho-alpha-D-ribose 1-diphosphate (R00190, EC 2.4.2.7). Catalysed by adenine phosphoribosyltransferase: PPS_3656.
Adenosine <=> Adenine. Adenosine + Orthophosphate <=> Adenine + alpha-D-Ribose 1-phosphate (R01561, EC 2.4.2.1). Catalysed by purine-nucleoside/S-methyl-5'-thioadenosine phosphorylase / adenosine deaminase: PPS_0616; purine/pyrimidine-nucleoside phosphorylase: PPS_3639.
Xanthine => Xanthosine 5'-phosphate. Xanthosine 5'-phosphate + Diphosphate <=> Xanthine + 5-Phospho-alpha-D-ribose 1-diphosphate (R02142, EC 2.4.2.22, 2.4.2.8). Catalysed by hypoxanthine phosphoribosyltransferase: PPS_0804; xanthine phosphoribosyltransferase: PPS_5117.
Xanthosine 5'-phosphate => Xanthosine. Xanthosine 5'-phosphate + H2O <=> Xanthosine + Orthophosphate (R02719, EC 3.1.3.5). Catalysed by 5'-nucleotidase: PPS_2061; 5'/3'-nucleotidase: PPS_1214.
Xanthosine <=> Xanthine. Xanthosine + Orthophosphate <=> Xanthine + alpha-D-Ribose 1-phosphate (R02297, EC 2.4.2.1). Catalysed by purine/pyrimidine-nucleoside phosphorylase: PPS_3639.
(S)-Allantoin <=> (R)(-)-Allantoin (R03925, EC 5.1.99.3). Catalysed by allantoin racemase: PPS_3713.
(S)-Ureidoglycine => (S)-Ureidoglycolate. (S)-Ureidoglycine + H2O <=> (S)-Ureidoglycolate + Ammonia (R05554, EC 3.5.3.26). Catalysed by (S)-ureidoglycine aminohydrolase: PPS_3024.
(S)-Ureidoglycolate <=> Urea + Glyoxylate. (S)-Ureidoglycolate <=> Glyoxylate + Urea (R00776, EC 4.3.2.3). Catalysed by ureidoglycolate lyase: PPS_3693.
Urea => HCO3- + Ammonia. Urea + 2 H2O <=> HCO3- + 2 Ammonia (R13420, EC 3.5.1.5). Catalysed by urease subunit alpha: PPS_2512; urease subunit beta: PPS_2511; urease subunit gamma: PPS_2510.
Carbamoyl phosphate => HCO3- + Ammonia. ATP + Ammonia + HCO3- <=> ADP + Carbamoyl phosphate + H2O (R00150, EC 2.7.2.2). Catalysed by carbamate kinase: PPS_1026.
P1,P4-Bis(5'-adenosyl)tetraphosphate => ADP. P1,P4-Bis(5'-adenosyl)tetraphosphate + H2O <=> 2 ADP (R00125, EC 3.6.1.41). Catalysed by bis(5'-nucleosyl)-tetraphosphatase (symmetrical): PPS_0395.
ATP => AMP. ATP + H2O <=> AMP + Diphosphate (R00087, EC 3.6.1.9). Catalysed by nucleoside triphosphate diphosphatase: PPS_1309.
ATP => 3',5'-Cyclic AMP. ATP <=> 3',5'-Cyclic AMP + Diphosphate (R00089, EC 4.6.1.1). Catalysed by adenylate cyclase, class 1: PPS_5076.
3',5'-Cyclic AMP => AMP. 3',5'-Cyclic AMP + H2O <=> AMP (R00191, EC 3.1.4.53). Catalysed by 3',5'-cyclic-AMP phosphodiesterase: PPS_4760.
Guanine => GMP. GMP + Diphosphate <=> Guanine + 5-Phospho-alpha-D-ribose 1-diphosphate (R01229, EC 2.4.2.22, 2.4.2.8). Catalysed by hypoxanthine phosphoribosyltransferase: PPS_0804; xanthine phosphoribosyltransferase: PPS_5117.
dGTP => dGMP. dGTP + H2O <=> dGMP + Diphosphate (R01855, EC 3.6.1.-). Catalysed by XTP/dITP diphosphohydrolase: PPS_4945.
dGMP <=> Deoxyguanosine. dGMP + H2O <=> Deoxyguanosine + Orthophosphate (R01968, EC 3.1.3.5). Catalysed by 5'-nucleotidase: PPS_2061; 5'/3'-nucleotidase: PPS_1214.
dGMP <=> dGDP. ATP + dGMP <=> ADP + dGDP (R02090, EC 2.7.4.8). Catalysed by guanylate kinase: PPS_5145.
N6-Succino-2-amino-2'-deoxyadenylate => dZMP. N6-Succino-2-amino-2'-deoxyadenylate <=> dZMP + Fumarate (R12851, EC 4.3.2.2). Catalysed by adenylosuccinate lyase: PPS_3426.
dZMP => dZDP. dZMP + ATP <=> dZDP + ADP (R12852, EC 2.7.4.8). Catalysed by guanylate kinase: PPS_5145.
dZDP => dZTP. dZDP + ATP <=> dZTP + ADP (R12853, EC 2.7.4.6). Catalysed by nucleoside-diphosphate kinase: PPS_0915.
dGTP => Deoxyguanosine. dGTP + H2O <=> Deoxyguanosine + Triphosphate (R01856, EC 3.1.5.1). Catalysed by dGTPase: PPS_1666.
GTP => GMP. GTP + H2O <=> GMP + Diphosphate (R00426, EC 3.6.1.9). Catalysed by nucleoside triphosphate diphosphatase: PPS_1309.
GTP => Guanosine 3'-diphosphate 5'-triphosphate. ATP + GTP <=> AMP + Guanosine 3'-diphosphate 5'-triphosphate (R00429, EC 2.7.6.5). Catalysed by GTP pyrophosphokinase: PPS_1308; GTP diphosphokinase / guanosine-3',5'-bis(diphosphate) 3'-diphosphatase: PPS_5151.
Guanosine 3'-diphosphate 5'-triphosphate <=> Guanosine 3',5'-bis(diphosphate). Guanosine 3'-diphosphate 5'-triphosphate + H2O <=> Guanosine 3',5'-bis(diphosphate) + Orthophosphate (R03409, EC 3.6.1.11, 3.6.1.40). Catalysed by exopolyphosphatase / guanosine-5'-triphosphate,3'-diphosphate pyrophosphatase: PPS_5070.
Guanosine 3',5'-bis(diphosphate) <=> GDP. Guanosine 3',5'-bis(diphosphate) + H2O <=> GDP + Diphosphate (R00336, EC 3.1.7.2). Catalysed by GTP diphosphokinase / guanosine-3',5'-bis(diphosphate) 3'-diphosphatase: PPS_5151.
GTP => 3',5'-Cyclic GMP. GTP <=> 3',5'-Cyclic GMP + Diphosphate (R00434, EC 4.6.1.1). Catalysed by adenylate cyclase, class 1: PPS_5076.
IDP <=> ITP. ATP + IDP <=> ADP + ITP (R00722, EC 2.7.4.6). Catalysed by nucleoside-diphosphate kinase: PPS_0915.
ITP => IMP. ITP + H2O <=> IMP + Diphosphate (R00720, EC 3.6.1.66). Catalysed by XTP/dITP diphosphohydrolase: PPS_4945; nucleoside triphosphate diphosphatase: PPS_1309.
ADP-ribose => D-Ribose 5-phosphate. ADP-ribose + H2O <=> AMP + D-Ribose 5-phosphate (R01054, EC 3.6.1.13, 3.6.1.-). Catalysed by ADP-ribose diphosphatase: PPS_4762; ADP compounds hydrolase: PPS_0253.
alpha-D-Ribose 1-phosphate <=> D-Ribose 5-phosphate (R01057, EC 5.4.2.2). Catalysed by phosphoglucomutase: PPS_3073; phosphomannomutase / phosphoglucomutase: PPS_1418, PPS_5138.
XTP => Xanthosine 5'-phosphate. XTP + H2O <=> Xanthosine 5'-phosphate + Diphosphate (R02720, EC 3.6.1.66). Catalysed by XTP/dITP diphosphohydrolase: PPS_4945.
dIDP <=> dITP. ATP + dIDP <=> ADP + dITP (R03530, EC 2.7.4.6). Catalysed by nucleoside-diphosphate kinase: PPS_0915.
dITP => 2'-Deoxyinosine 5'-phosphate. dITP + H2O <=> 2'-Deoxyinosine 5'-phosphate + Diphosphate (R03531, EC 3.6.1.66). Catalysed by XTP/dITP diphosphohydrolase: PPS_4945.
3'-AMP => Adenosine. 3'-AMP + H2O <=> Adenosine + Orthophosphate (R01562, EC 3.1.3.6). Catalysed by 5'/3'-nucleotidase: PPS_1214.
Guanosine 3'-phosphate => Guanosine. Guanosine 3'-phosphate + H2O <=> Guanosine + Orthophosphate (R02148, EC 3.1.3.6). Catalysed by 5'/3'-nucleotidase: PPS_1214.
Sulfate => Adenylyl sulfate. ATP + Sulfate <=> Diphosphate + Adenylyl sulfate (R00529, EC 2.7.7.4). Catalysed by bifunctional enzyme CysN/CysC: PPS_4387; sulfate adenylyltransferase subunit 2: PPS_4388.
Adenylyl sulfate => 3'-Phosphoadenylyl sulfate. ATP + Adenylyl sulfate <=> ADP + 3'-Phosphoadenylyl sulfate (R00509, EC 2.7.1.25). Catalysed by bifunctional enzyme CysN/CysC: PPS_4387.

Modules complete in this genome
De novo purine biosynthesis, PRPP + glutamine => IMP (M00048)
Adenine ribonucleotide biosynthesis, IMP => ADP,ATP (M00049)
Guanine ribonucleotide biosynthesis, IMP => GDP,GTP (M00050)
Deoxyribonucleotide biosynthesis, ADP/GDP/CDP/UDP => dATP/dGTP/dCTP/dUTP (M00053)
PRPP biosynthesis, ribose-5P => PRPP (M00005)
Guanine ribonucleotide degradation, GMP => Urate (M00959)
Adenine ribonucleotide degradation, AMP => Urate (M00958)
